Model Exported from COBRA Toolbox (emilpaulitz/PCM): MetaCyc:assimilatory sulfate reduction II
Organism: an organism or community that the file does not name
7 reactions and 7 genes.

1. APS reductase, EC 1.8.4.9
   2 Glutathione + Adenosine 5-phosphosulfate → Adenosine 5-monophosphate + 2 H+, proton + Sulfite + Glutathione disulfide  (chloroplast)
   Genes: ATKyr_1_1G55160
   KEGG R05717

2. ATP sulfurylase, EC 2.7.7.4
   Adenosine 5-triphosphate + H+, proton + Sulfate → Diphosphate, Pyrophosphate + Adenosine 5-phosphosulfate  (chloroplast)
   Genes: ATKyr_1_3G32100
   KEGG R00529

3. APS reductase, EC 1.8.4.9
   2 Glutathione + Adenosine 5-phosphosulfate → Adenosine 5-monophosphate + 2 H+, proton + Sulfite + Glutathione disulfide  (chloroplast)
   Genes: ATKyr_1_4G14930
   KEGG R05717

4. ATP sulfurylase, EC 2.7.7.4
   Adenosine 5-triphosphate + H+, proton + Sulfate → Diphosphate, Pyrophosphate + Adenosine 5-phosphosulfate  (chloroplast)
   Genes: ATKyr_1_4G21940
   KEGG R00529

5. APS reductase, EC 1.8.4.9
   2 Glutathione + Adenosine 5-phosphosulfate → Adenosine 5-monophosphate + 2 H+, proton + Sulfite + Glutathione disulfide  (chloroplast)
   Genes: ATKyr_1_4G29420
   KEGG R05717

6. ATP sulfurylase, EC 2.7.7.4
   Adenosine 5-triphosphate + H+, proton + Sulfate → Diphosphate, Pyrophosphate + Adenosine 5-phosphosulfate  (chloroplast)
   Genes: ATKyr_1_5G43000
   KEGG R00529

7. SO3 reductase, EC 1.8.7.1
   7 H+, proton + Sulfite + 6 Reduced ferredoxin → 3 H2O, water + 6 Oxidized ferredoxin + Hydrosulfide  (chloroplast)
   Genes: ATKyr_1_5G13370
   KEGG R00859